Cardiolipin Biosynthesis CL(i-14:0/i-12:0/a-25:0/a-25:0) (SMP0061742, PW062694)

Organism: Homo sapiens
Category: Disease

Summary:
Cardiolipin (CL) is an important component of the inner mitochondrial membrane where it constitutes about 20% of the total lipid composition. It is essential for the optimal function of numerous enzymes that are involved in mitochondrial energy metabolism. (Wikipedia) Cardiolipin biosynthesis occurs mainly in the mitochondria, but there also exists an alternative synthesis route for CDP-diacylglycerol that takes place in the endoplasmic reticulum. This second route may supplement this pathway. All membrane-localized enzymes are coloured dark green in the image. First, dihydroxyacetone phosphate (or glycerone phosphate) from glycolysis is used by the cytosolic enzyme glycerol-3-phosphate dehydrogenase [NAD(+)] to synthesize sn-glycerol 3-phosphate. Second, the mitochondrial outer membrane enzyme glycerol-3-phosphate acyltransferase esterifies an acyl-group to the sn-1 position of sn-glycerol 3-phosphate to form 1-acyl-sn-glycerol 3-phosphate (lysophosphatidic acid or LPA). Third, the enzyme 1-acyl-sn-glycerol-3-phosphate acyltransferase converts LPA into phosphatidic acid (PA or 1,2-diacyl-sn-glycerol 3-phosphate) by esterifying an acyl-group to the sn-2 position of the glycerol backbone. PA is then transferred to the inner mitochondrial membrane to continue cardiolipin synthesis. Fourth, magnesium-dependent phosphatidate cytidylyltransferase catalyzes the conversion of PA into CDP-diacylglycerol. Fifth, CDP-diacylglycerol--glycerol-3-phosphate 3-phosphatidyltransferase synthesizes phosphatidylglycerophosphate (PGP). Sixth, phosphatidylglycerophosphatase and protein-tyrosine phosphatase dephosphorylates PGP to form phosphatidylglycerol (PG). Last, cardiolipin synthase catalyzes the synthesis of cardiolipin by transferring a phosphatidyl group from a second CDP-diacylglycerol to PG. It requires a divalent metal cation cofactor. Newly synthesized cardiolipins undergo remodeling, a process carried out by the enzyme tafazzin. A mutated tafazzin gene disrupts this post-synthetic remodeling and causes Barth syndrome (BTHS), an X-linked human disease (PMID: 16973164). BTHS patients seem to lack acyl specificity and consequently, many potential cardiolipin species can exist (PMID: 16226238).

Proteins:
Phosphatidate cytidylyltransferase 2 (CDS2, O95674); Cardiolipin synthase (CRLS1, Q9UJA2); CDP-diacylglycerol--glycerol-3-phosphate 3-phosphatidyltransferase, mitochondrial (PGS1, Q32NB8); Glycerol-3-phosphate acyltransferase 1, mitochondrial (GPAM, Q9HCL2); Glycerol-3-phosphate dehydrogenase [NAD(+)], cytoplasmic (GPD1, P21695); Phosphatidylglycerophosphatase and protein-tyrosine phosphatase 1 (PTPMT1, Q8WUK0); 1-acyl-sn-glycerol-3-phosphate acyltransferase epsilon (AGPAT5, Q9NUQ2)

Metabolites:
CDP-DG(a-25:0/a-25:0); CDP-DG(i-14:0/i-12:0); CL(i-14:0/i-12:0/a-25:0/a-25:0); Coenzyme A; Cytidine monophosphate; Cytidine triphosphate; Dihydroxyacetone phosphate; Glycerol 3-phosphate; Hydrogen Ion; Isododecanoyl-CoA; Isotetradecanoyl-CoA; LPA(i-14:0/0:0); NAD; NADH; PA(i-14:0/i-12:0); PG(i-14:0/i-12:0); PGP(i-14:0/i-12:0); Phosphate; Pyrophosphate; Water

Reactions and transport:
1. NADH + Dihydroxyacetone phosphate + Hydrogen Ion => NAD + Glycerol 3-phosphate; enzyme: Glycerol-3-phosphate dehydrogenase [NAD(+)], cytoplasmic (GPD1)
2. Isotetradecanoyl-CoA + Glycerol 3-phosphate => Coenzyme A + LPA(i-14:0/0:0); enzyme: Glycerol-3-phosphate acyltransferase 1, mitochondrial (GPAM)
3. LPA(i-14:0/0:0) + Isododecanoyl-CoA => Coenzyme A + PA(i-14:0/i-12:0); enzyme: 1-acyl-sn-glycerol-3-phosphate acyltransferase epsilon (AGPAT5)
4. PA(i-14:0/i-12:0) + Cytidine triphosphate => CDP-DG(i-14:0/i-12:0) + Pyrophosphate; enzyme: Phosphatidate cytidylyltransferase 2 (CDS2); EC 2.7.7.41
5. CDP-DG(i-14:0/i-12:0) + Glycerol 3-phosphate => Cytidine monophosphate + PGP(i-14:0/i-12:0); enzyme: CDP-diacylglycerol--glycerol-3-phosphate 3-phosphatidyltransferase, mitochondrial (PGS1); EC 2.7.8.5
6. Water + PGP(i-14:0/i-12:0) => PG(i-14:0/i-12:0) + Phosphate; enzyme: Phosphatidylglycerophosphatase and protein-tyrosine phosphatase 1 (PTPMT1)
7. PG(i-14:0/i-12:0) + CDP-DG(a-25:0/a-25:0) => Cytidine monophosphate + CL(i-14:0/i-12:0/a-25:0/a-25:0); enzyme: Cardiolipin synthase (CRLS1)

Linked pathways:
Glycolysis via Dihydroxyacetone phosphate

References:
PMID 16678169, PMID 21173190, PMID 22409430, PMID 18238778, PMID 16460752, PMID 24549054, PMID 7772607, PMID 14702039, PMID 17974005